De Novo Triacylglycerol Biosynthesis TG(16:1(9Z)/20:0/22:0) (SMP0074402, PW075418)

Organism: Bos taurus
Category: Metabolic

Reactions and transport:
1. NADH + Dihydroxyacetone phosphate + Hydrogen Ion => NAD + Glycerol 3-phosphate; enzyme: Glycerol-3-phosphate dehydrogenase [NAD(+)], cytoplasmic (GPD1)
2. Palmitoleyl-CoA + Glycerol 3-phosphate => Coenzyme A + LPA(16:1(9Z)/0:0); enzyme: Dihydroxyacetone phosphate acyltransferase (GNPAT)
3. Transport: LPA(16:1(9Z)/0:0) [Mitochondrial Outer Membrane] => LPA(16:1(9Z)/0:0) [Endoplasmic Reticulum Membrane]
4. Eicosanoyl-CoA + LPA(16:1(9Z)/0:0) => Coenzyme A + PA(16:1(9Z)/20:0); enzyme: 1-acyl-sn-glycerol-3-phosphate acyltransferase alpha (AGPAT1)
5. Water + PA(16:1(9Z)/20:0) => DG(16:1(9Z)/20:0/0:0) + Phosphate; enzyme: Lipin 1 (LPIN1)
6. DG(16:1(9Z)/20:0/0:0) + Docosanoyl-CoA => Coenzyme A + TG(16:1(9Z)/20:0/22:0); enzyme: Diacylglycerol O-acyltransferase 1 (DGAT1)

Linked pathways:
Glycolysis via Dihydroxyacetone phosphate

Proteins:
Glycerol-3-phosphate dehydrogenase [NAD(+)], cytoplasmic (GPD1, Q5EA88); Dihydroxyacetone phosphate acyltransferase (GNPAT, A4IF87); Lipin 1 (LPIN1, E1BPE8); Diacylglycerol O-acyltransferase 1 (DGAT1, Q8MK44); 1-acyl-sn-glycerol-3-phosphate acyltransferase alpha (AGPAT1, Q95JH2)

Metabolites:
Coenzyme A; DG(16:1(9Z)/20:0/0:0); Dihydroxyacetone phosphate; Docosanoyl-CoA; Eicosanoyl-CoA; Glycerol 3-phosphate; Hydrogen Ion; LPA(16:1(9Z)/0:0); NAD; NADH; PA(16:1(9Z)/20:0); Palmitoleyl-CoA; Phosphate; TG(16:1(9Z)/20:0/22:0); Water

Summary:
A triglyceride (TG, triacylglycerol, TAG, or triacylglyceride) is an ester derived from glycerol and three fatty acids. Triglycerides are the main constituents of body fat in humans and other animals, as well as vegetable fat. They are also present in the blood to enable the bidirectional transference of adipose fat and blood glucose from the liver, and are a major component of human skin oils (Wikipedia). De novo biosynthesis of triglycerides is also known as the phosphatidic acid pathway, and it is mainly associated with the liver and adipose tissue. All membrane-localized enzymes are coloured dark green in the image. First, dihydroxyacetone phosphate (or glycerone phosphate) from glycolysis is used by the cytosolic enzyme glycerol-3-phosphate dehydrogenase [NAD(+)] to synthesize sn-glycerol 3-phosphate. Second, the mitochondrial outer membrane enzyme glycerol-3-phosphate acyltransferase esterifies an acyl-group to the sn-1 position of sn-glycerol 3-phosphate to form 1-acyl-sn-glycerol 3-phosphate (lysophosphatidic acid or LPA). The next three steps are localized to the endoplasmic reticulum membrane. The enzyme 1-acyl-sn-glycerol-3-phosphate acyltransferase converts LPA into phosphatidic acid (1,2-diacyl-sn-glycerol 3-phosphate) by esterifying an acyl-group to the sn-2 position of the glycerol backbone. Next, magnesium-dependent phosphatidate phosphatase catalyzes the conversion of phosphatidic acid into diacylglycerol. Last, the enzyme diacylglycerol O-acyltransferase synthesizes triacylglycerol from diacylglycerol and a fatty acyl-CoA.